De Novo Triacylglycerol Biosynthesis TG(22:1(13Z)/20:4(5Z,8Z,11Z,14Z)/20:4(8Z,11Z,14Z,17Z)) (SMP0023647, PW024522)

Organism: Homo sapiens
Category: Metabolic

Description:
A triglyceride (TG, triacylglycerol, TAG, or triacylglyceride) is an ester derived from glycerol and three fatty acids. Triglycerides are the main constituents of body fat in humans and other animals, as well as vegetable fat. They are also present in the blood to enable the bidirectional transference of adipose fat and blood glucose from the liver, and are a major component of human skin oils. (Wikipedia) De novo biosynthesis of triglycerides is also known as the phosphatidic acid pathway, and it is mainly associated with the liver and adipose tissue. All membrane-localized enzymes are coloured dark green in the image. First, dihydroxyacetone phosphate (or glycerone phosphate) from glycolysis is used by the cytosolic enzyme glycerol-3-phosphate dehydrogenase [NAD(+)] to synthesize sn-glycerol 3-phosphate. Second, the mitochondrial outer membrane enzyme glycerol-3-phosphate acyltransferase esterifies an acyl-group to the sn-1 position of sn-glycerol 3-phosphate to form 1-acyl-sn-glycerol 3-phosphate (lysophosphatidic acid or LPA). The next three steps are localized to the endoplasmic reticulum membrane. The enzyme 1-acyl-sn-glycerol-3-phosphate acyltransferase converts LPA into phosphatidic acid (1,2-diacyl-sn-glycerol 3-phosphate) by esterifying an acyl-group to the sn-2 position of the glycerol backbone. Next, magnesium-dependent phosphatidate phosphatase catalyzes the conversion of phosphatidic acid into diacylglycerol. Last, the enzyme diacylglycerol O-acyltransferase synthesizes triacylglycerol from diacylglycerol and a fatty acyl-CoA.

Proteins:
Glycerol-3-phosphate acyltransferase 1, mitochondrial (GPAM, Q9HCL2); Glycerol-3-phosphate dehydrogenase [NAD(+)], cytoplasmic (GPD1, P21695); 1-acyl-sn-glycerol-3-phosphate acyltransferase alpha (AGPAT1, Q99943); Diacylglycerol O-acyltransferase 1 (DGAT1, O75907); Phosphatidate phosphatase LPIN1 (LPIN1, Q14693)

Metabolites:
Arachidonyl-CoA; Coenzyme A; DG(22:1(13Z)/20:4(5Z,8Z,11Z,14Z)/0:0); Dihydroxyacetone phosphate; Eicosatetraenoyl-CoA; Erucoyl-CoA; Glycerol 3-phosphate; Hydrogen Ion; LPA(22:1(13Z)/0:0); NAD; NADH; PA(22:1(13Z)/20:4(5Z,8Z,11Z,14Z)); Phosphate; TG(22:1(13Z)/20:4(5Z,8Z,11Z,14Z)/20:4(8Z,11Z,14Z,17Z)); Water

Reactions:
1. NADH + Dihydroxyacetone phosphate + Hydrogen Ion => NAD + Glycerol 3-phosphate; catalysed by Glycerol-3-phosphate dehydrogenase [NAD(+)], cytoplasmic (GPD1)
2. Glycerol 3-phosphate + Erucoyl-CoA => Coenzyme A + LPA(22:1(13Z)/0:0); catalysed by Glycerol-3-phosphate acyltransferase 1, mitochondrial (GPAM)
3. LPA(22:1(13Z)/0:0) + Arachidonyl-CoA => Coenzyme A + PA(22:1(13Z)/20:4(5Z,8Z,11Z,14Z)); catalysed by 1-acyl-sn-glycerol-3-phosphate acyltransferase alpha (AGPAT1)
4. Water + PA(22:1(13Z)/20:4(5Z,8Z,11Z,14Z)) => DG(22:1(13Z)/20:4(5Z,8Z,11Z,14Z)/0:0) + Phosphate; catalysed by Phosphatidate phosphatase LPIN1 (LPIN1)
5. DG(22:1(13Z)/20:4(5Z,8Z,11Z,14Z)/0:0) + Eicosatetraenoyl-CoA => Coenzyme A + TG(22:1(13Z)/20:4(5Z,8Z,11Z,14Z)/20:4(8Z,11Z,14Z,17Z)); catalysed by Diacylglycerol O-acyltransferase 1 (DGAT1)

Linked pathways:
Glycolysis via Dihydroxyacetone phosphate

References:
PMID 18238778, PMID 21873652, PMID 16214399, PMID 8944226, PMID 24549054, PMID 7772607, PMID 14702039, PMID 17974005